Neisseria meningitidis MC58 (ModelSEED/ProjectNotebooks): Glyoxylate and dicarboxylate metabolism
Organism: Neisseria meningitidis MC58
6 reactions and 5 genes.
The model file names no subsystems; reactions are grouped by the subsystem or pathway that their identifiers have in BiGG, VMH, KEGG or MetaCyc, so a group may be only a fragment of its pathway.

1. glycolaldehyde:NAD+ oxidoreductase (rxn00979), EC 1.2.1.21
   Glycolaldehyde + H2O + NAD <=> NADH + 2 H+ + Glycolate  (cytosol)
   Genes: GAP

2. (S)-2-Hydroxy-acid:oxygen 2-oxidoreductase (rxn00333), EC 1.1.3.15
   O2 + Glycolate => Glyoxalate + H2O2  (cytosol)
   Genes: GAP

3. Isocitrate glyoxylate-lyase (rxn00336), EC 4.1.3.1
   Isocitrate <=> Glyoxalate + Succinate  (cytosol)
   Genes: GAP

4. 4-Hydroxy-2-oxoglutarate glyoxylate-lyase (rxn00328), EC 4.1.3.16, 4.1.3.42
   4-Hydroxy-2-oxoglutarate <=> Glyoxalate + Pyruvate  (cytosol)
   Genes: peg_1342

5. 2-Phosphoglycolate phosphohydrolase (rxn00980), EC 3.1.3.18
   H2O + 2-Phosphoglycolate => Phosphate + H+ + Glycolate  (cytosol)
   Genes: peg_2193 and peg_2192

6. hydrogen-peroxide:hydrogen-peroxide oxidoreductase (rxn00006), EC 1.11.1.21, 1.11.1.6
   2 H2O2 => O2 + 2 H2O  (cytosol)
   Genes: peg_207